A KEGG organism pathway
Organism: Acetobacter pasteurianus IFO 3283-01-42C (Prokaryotes > Bacteria > Alphaproteobacteria > Acetobacter)
Genes are placed on KEGG's reference pathway by orthology. The organism may not use every step.

[Reactions]
* Glycolipid 4 => Glycolipid 5. UDP-alpha-D-galactofuranose + Glycolipid 4 <=> UDP + Glycolipid 5 (R12080, EC 2.4.1.288). Catalysed by galactofuranosylgalactofuranosylrhamnosyl-N-acetylglucosaminyl-diphospho-decaprenol beta-1,5/1,6-galactofuranosyltransferase: APA42C_17560, APA42C_17600.

Name of this pathway: Arabinogalactan biosynthesis - Mycobacterium - Acetobacter pasteurianus IFO 3283-01-42C
KEGG pathway apw00572
Class: Metabolism > Glycan biosynthesis and metabolism
